Organism: Mus musculus
Category: Metabolic

## Description
A triglyceride (TG, triacylglycerol, TAG, or triacylglyceride) is an ester derived from glycerol and three fatty acids. Triglycerides are the main constituents of body fat in humans and other animals, as well as vegetable fat. They are also present in the blood to enable the bidirectional transference of adipose fat and blood glucose from the liver, and are a major component of human skin oils (Wikipedia). De novo biosynthesis of triglycerides is also known as the phosphatidic acid pathway, and it is mainly associated with the liver and adipose tissue. All membrane-localized enzymes are coloured dark green in the image. First, dihydroxyacetone phosphate (or glycerone phosphate) from glycolysis is used by the cytosolic enzyme glycerol-3-phosphate dehydrogenase [NAD(+)] to synthesize sn-glycerol 3-phosphate. Second, the mitochondrial outer membrane enzyme glycerol-3-phosphate acyltransferase esterifies an acyl-group to the sn-1 position of sn-glycerol 3-phosphate to form 1-acyl-sn-glycerol 3-phosphate (lysophosphatidic acid or LPA). The next three steps are localized to the endoplasmic reticulum membrane. The enzyme 1-acyl-sn-glycerol-3-phosphate acyltransferase converts LPA into phosphatidic acid (1,2-diacyl-sn-glycerol 3-phosphate) by esterifying an acyl-group to the sn-2 position of the glycerol backbone. Next, magnesium-dependent phosphatidate phosphatase catalyzes the conversion of phosphatidic acid into diacylglycerol. Last, the enzyme diacylglycerol O-acyltransferase synthesizes triacylglycerol from diacylglycerol and a fatty acyl-CoA.

## Proteins
Diacylglycerol O-acyltransferase 1 (Dgat1, Q9Z2A7); Glycerol-3-phosphate acyltransferase 1, mitochondrial (Gpam, Q61586); Phosphatidate phosphatase LPIN1 (Lpin1, Q91ZP3); 1-acyl-sn-glycerol-3-phosphate acyltransferase beta (Agpat2, Q8K3K7); Glycerol-3-phosphate dehydrogenase [NAD(+)], cytoplasmic (Gpd1, P13707)

## Metabolites
Coenzyme A; DG(22:1(13Z)/22:2(13Z,16Z)/0:0); Dihydroxyacetone phosphate; Docosadienoyl-CoA; Erucoyl-CoA; Glycerol 3-phosphate; Hydrogen Ion; LPA(22:1(13Z)/0:0); NAD; NADH; Nervonoyl-CoA; PA(22:1(13Z)/22:2(13Z,16Z)); Phosphate; TG(22:1(13Z)/22:2(13Z,16Z)/24:1(15Z)); Water

## Reactions
1. NADH + Dihydroxyacetone phosphate + Hydrogen Ion => NAD + Glycerol 3-phosphate; catalysed by Glycerol-3-phosphate dehydrogenase [NAD(+)], cytoplasmic (Gpd1)
2. Glycerol 3-phosphate + Erucoyl-CoA => Coenzyme A + LPA(22:1(13Z)/0:0); catalysed by Glycerol-3-phosphate acyltransferase 1, mitochondrial (Gpam)
3. Transport: LPA(22:1(13Z)/0:0) [Mitochondrial Outer Membrane] => LPA(22:1(13Z)/0:0) [Endoplasmic Reticulum Membrane]
4. LPA(22:1(13Z)/0:0) + Docosadienoyl-CoA => Coenzyme A + PA(22:1(13Z)/22:2(13Z,16Z)); catalysed by 1-acyl-sn-glycerol-3-phosphate acyltransferase beta (Agpat2)
5. Water + PA(22:1(13Z)/22:2(13Z,16Z)) => DG(22:1(13Z)/22:2(13Z,16Z)/0:0) + Phosphate; catalysed by Phosphatidate phosphatase LPIN1 (Lpin1)
6. Nervonoyl-CoA + DG(22:1(13Z)/22:2(13Z,16Z)/0:0) => Coenzyme A + TG(22:1(13Z)/22:2(13Z,16Z)/24:1(15Z)); catalysed by Diacylglycerol O-acyltransferase 1 (Dgat1)

## Linked pathways
Glycolysis via Dihydroxyacetone phosphate

Pathway: De Novo Triacylglycerol Biosynthesis TG(22:1(13Z)/22:2(13Z,16Z)/24:1(15Z)) (SMP0068298, PW069308)